One subsystem of 143387.63 (emmamglass/ProbioticsAndWomensHealth), a genome-scale metabolic model of Fusobacterium necrophorum subsp. funduliforme: 13 reactions and 16 genes.
The model file names no subsystems; reactions are grouped by the subsystem or pathway that their identifiers have in BiGG, VMH, KEGG or MetaCyc, so a group may be only a fragment of its pathway.
Gene identifiers with a prefix, such as fnf:BSQ88_05515, appear to be sequence matches in KEGG and can belong to other species.

- NADP + 2 L-Glutamate ⇌ NADPH + 2-Oxoglutarate + L-Glutamine + H+ in the cytosol. GOGAT (EC 1.4.1.13), encoded by fnf:BSQ88_05515.
- H2O + NADP + L-Glutamate ⇌ NADPH + NH3 + 2-Oxoglutarate + H+ in the cytosol. Glutamate Dehydrogenase 2 (EC 1.4.1.3, 1.4.1.4), encoded by fnf:BSQ88_05515.
- H2O + NAD + L-Glutamate ⇌ NADH + NH3 + 2-Oxoglutarate + H+ in the cytosol. L-Glutamate:NAD+ oxidoreductase (deaminating) (EC 1.4.1.2, 1.4.1.3, 1.4.1.4), encoded by fnf:BSQ88_07000.
- 2-Oxoglutarate + L-Aspartate ⇌ L-Glutamate + Oxaloacetate in the cytosol. 2-oxoglutarate-glutamate aminotransferase (EC 2.6.1.1), encoded by fnf:BSQ88_03345.
- ATP + NH3 + L-Glutamate → ADP + Phosphate + L-Glutamine + H+ in the cytosol. Glutamate-Ammonia Ligase (EC 6.3.1.2), encoded by fnf:BSQ88_10000.
- H2O + L-Glutamine → NH3 + L-Glutamate in the cytosol. GLUN (EC 3.5.1.2, 3.5.1.38, 6.3.5.4), encoded by fnf:BSQ88_10005 or fnf:BSQ88_04535 or fnf:BSQ88_04530.
- L-Glutamine + D-fructose-6-phosphate ⇌ L-Glutamate + D-Glucosamine phosphate in the cytosol. Glucosamine--Fructose-6-Phosphate Aminotransferase (Isomerizing) (EC 2.6.1.16), encoded by fnf:BSQ88_03315.
- H2O + O2 + L-Aspartate → NH3 + H2O2 + Oxaloacetate in the cytosol. L-ASPARTATE-OXIDASE-RXN (EC 1.4.3.16, 1.4.3.2), encoded by fnf:BSQ88_02825.
- L-Aspartate ⇌ NH3 + Fumarate in the cytosol. L-Aspartate ammonia-lyase (EC 3.5.1.38, 4.3.1.1), encoded by nev:NTE_00759 or fnf:BSQ88_03515.
- L-Argininosuccinate ⇌ L-Arginine + Fumarate in the cytosol. 2-(Nomega-L-arginino)succinate arginine-lyase (fumarate-forming) (EC 4.3.2.1), encoded by fnf:BSQ88_00780.
- L-Asparagine + H2O → NH3 + L-Aspartate in the cytosol. ASNN (EC 3.5.1.1, 3.5.1.38), encoded by fnf:BSQ88_04935 or frc:KX01_641.
- Citrulline + ATP + L-Aspartate → PPi + AMP + 2 H+ + L-Argininosuccinate in the cytosol. ARGSS (EC 6.3.4.5), encoded by fnf:BSQ88_00785.
- ATP + NH3 + L-Aspartate → PPi + AMP + 2 H+ + L-Asparagine in the cytosol. L-Aspartate:ammonia ligase (AMP-forming) (EC 6.3.1.1, 6.3.5.4), encoded by fnf:BSQ88_04155.

Subsystem: Alanine, aspartate and glutamate metabolism